# Toluene degradation - Streptomyces sp. MOE7
KEGG pathway stro00623
Organism: Streptomyces sp. MOE7 (Prokaryotes > Bacteria > Actinomycetota > Streptomyces)
The steps and any description are KEGG's general ones. This genome's genes are matched to them by orthology.
Class: Metabolism > Xenobiotics biodegradation and metabolism

[Reactions]
* Benzaldehyde => Benzoate. Benzaldehyde + NAD+ + H2O <=> Benzoate + NADH + H+ (R01419, EC 1.2.1.28). Catalysed by benzaldehyde dehydrogenase (NAD): STRMOE7_29520.
* 3-Hydroxybenzaldehyde => 3-Hydroxybenzoate. 3-Hydroxybenzaldehyde + NAD+ + H2O <=> 3-Hydroxybenzoate + NADH + H+ (R07667, EC 1.2.1.28). Catalysed by benzaldehyde dehydrogenase (NAD): STRMOE7_29520.
* 4-Hydroxybenzaldehyde => 4-Hydroxybenzoate. 4-Hydroxybenzaldehyde + NAD+ + H2O <=> 4-Hydroxybenzoate + NADH + H+ (R01293, EC 1.2.1.28). Catalysed by benzaldehyde dehydrogenase (NAD): STRMOE7_29520.
* 3-Chloro-2-methyldienelactone => 3-Chloro-2-methylmaleylacetate. 3-Chloro-2-methyldienelactone + H2O <=> 3-Chloro-2-methylmaleylacetate (R09220, EC 3.1.1.45). Catalysed by carboxymethylenebutenolidase: STRMOE7_35770.
* 2-Chloro-5-methyl-cis-dienelactone => 2-Chloro-5-methylmaleylacetate. 2-Chloro-5-methyl-cis-dienelactone + H2O <=> 2-Chloro-5-methylmaleylacetate (R09222, EC 3.1.1.45). Catalysed by carboxymethylenebutenolidase: STRMOE7_35770.
